Alternate Carbon and Nitrogen source, Amines and Polyamines Metabolism in an organism or community that the file does not name
Subsystem of SRR9220541.asm1 (Gibbons-Lab/2021_microbiome_course_data), a genome-scale metabolic model of an organism or community that the file does not name. It holds 21 reactions and 14 genes.
The model file names no subsystems; reactions are grouped by the subsystem or pathway that their identifiers have in BiGG, VMH, KEGG or MetaCyc, so a group may be only a fragment of its pathway.

1. Betaine-aldehyde dehydrogenase (BETALDHy), EC 1.2.1.8
   Betaine aldehyde + H2O + NADP+ → Glycine betaine + 2 H+ + NADPH  (cytosol)
   Genes: k141_2_33
   Rhea 30067, 30068; KEGG R02566; MetaNetX MNXR96238

2. Glycine betaine demethylase (GBDM)
   Glycine betaine + H2O + O2 → N,N-Dimethylglycine + Formaldehyde + Hydrogen peroxide  (cytosol)
   Genes: k141_251_16

3. Dimethylglycine dehydrogenase (DMGDH2)
   N,N-Dimethylglycine + H2O + NAD+ ⇌ Formaldehyde + H+ + NADH + Sarcosine  (cytosol)
   Genes: k141_176_109 and k141_266_179

4. Sarcosine oxidase  tetrahydrofolate dependent (SARCOX2)
   O2 + Sarcosine + 5,6,7,8-Tetrahydrofolate → Glycine + Hydrogen peroxide + 5,10-Methylenetetrahydrofolate  (cytosol)
   Genes: k141_249_21

5. CHOLINE-SULFATASE-RXN (CHOLSH), EC 3.1.6.6
   Choline sulfate + H2O → Choline + H+ + Sulfate  (cytosol)
   Genes: k141_327_97
   Rhea 20820, 20821; KEGG R01028; MetaNetX MNXR96704

6. Creatinase (CREAT)
   Creatine cytosol + H2O → Sarcosine + Urea  (cytosol)
   Genes: k141_184_18

7. Carnitine 3 dehydrogenase (CRNDH)
   L-Carnitine + NAD+ → 3 dehydrocarnitine + H+ + NADH  (cytosol)

8. 3 oxoacid CoA transferase  Succinyl CoA dehydrocarnitine (OCOAT4)
   3 dehydrocarnitine + Succinyl-CoA → 3 dehydrocarnitine coenzyme A + Succinate  (cytosol)
   Genes: k141_138_31 and k141_138_32

9. Glycine betaine CoA C acetyltransferase (GLYBACT1r)
   CoA + 3 dehydrocarnitine coenzyme A ⇌ Acetyl-CoA + Glycine betaine coenzyme A  (cytosol)
   Genes: k141_280_29

10. Glycine betaine CoA thioesterase (GLYBCOAT)
   Glycine betaine coenzyme A + H2O → CoA + Glycine betaine + H+  (cytosol)

11. Gamma glutamyl delta amino valeric acid hydrolase (GG15DAPAH)
   Gamma glutamyl gamma delta Aminovalerate acid + H2O → 5-Aminopentanoate + L-Glutamate  (cytosol)
   Genes: k141_268_49

12. Gamma glutamyl cadaverine synthase (GG15DAPS)
   1,5-Diaminopentane + ATP + L-Glutamate → ADP + Gamma glutamyl cadaverine synthase + H+ + Phosphate  (cytosol)
   Genes: k141_268_48

13. Gamma glutamyl cadaverine oxidase (GG15DAPO)
   Gamma glutamyl cadaverine synthase + H2O + O2 → Gamma glutamyl delta Aminopentanal + Hydrogen peroxide + Ammonium  (cytosol)
   Genes: k141_268_52

14. Gamma glutamyl delta aminovalerate dehydrogenase (GG15DAPDxr)
   Gamma glutamyl delta Aminopentanal + H2O + NAD+ ⇌ Gamma glutamyl gamma delta Aminovalerate acid + 2 H+ + NADH  (cytosol)
   Genes: k141_268_51

15. Gamma glutamyl diaminopropane synthase (GGDAPS)
   1 3 Diaminopropane + ATP + L-Glutamate → ADP + Gamma glutamyl diaminopropane + H+ + Phosphate  (cytosol)
   Genes: k141_268_48

16. Gamma glutamyl diaminopropane oxidase (GGDAPO)
   Gamma glutamyl diaminopropane + H2O + O2 → Gamma glutamyl beta Aminopropion aldehyde + Hydrogen peroxide + Ammonium  (cytosol)
   Genes: k141_268_52

17. Gamma glutamyl beta aminopropionate dehydrogenase (GGDAPDxr)
   Gamma glutamyl beta Aminopropion aldehyde + H2O + NAD+ ⇌ Gamma glutamyl gamma beta Aminopropionate + 2 H+ + NADH  (cytosol)
   Genes: k141_268_51

18. Gamma glutamyl beta aminopropionic acid hydrolase (GGDAPAH)
   Gamma glutamyl gamma beta Aminopropionate + H2O → Beta-Alanine + L-Glutamate  (cytosol)
   Genes: k141_268_49

19. Gamma glutamyl spermidine synthase (GGSPMDS)
   ATP + L-Glutamate + Spermidine → ADP + Gamma glutamyl spermidine + H+ + Phosphate  (cytosol)
   Genes: k141_268_48

20. Gamma glutamyl spermidine oxidase (GGSPMDO)
   Gamma glutamyl spermidine + H2O + O2 → 1 3 Diaminopropane + Gamma-glutamyl-gamma-butyraldehyde + Hydrogen peroxide  (cytosol)
   Genes: k141_268_52

21. Gamma glutamyl gamma aminobutyric acid dehydrogenase (GGGABADxr)
   Gamma-glutamyl-gamma-butyraldehyde + H2O + NAD+ ⇌ Gamma-glutamyl-gamma aminobutyric acid + 2 H+ + NADH  (cytosol)
   Genes: k141_268_51

Genes: k141_2_33, k141_327_97, k141_184_18, k141_176_109, k141_266_179, k141_251_16, k141_268_49, k141_268_51, k141_268_52, k141_268_48, k141_280_29, k141_138_31, k141_138_32, k141_249_21